A KEGG organism pathway
Organism: Rhizorhabdus wittichii DC-6 (Prokaryotes > Bacteria > Alphaproteobacteria > Rhizorhabdus)
Derived from the reference map by orthology, which does not show that the pathway is active here.

Reactions:
  L-Methionine => S-Adenosyl-L-methionine. Orthophosphate + Diphosphate + S-Adenosyl-L-methionine <=> ATP + L-Methionine + H2O (R00177, EC 2.5.1.6). Catalysed by S-adenosylmethionine synthetase: HY78_08330.
  3-Dehydroshikimate => 3,5-Dehydroshikimate. 3-Dehydroshikimate + NADP+ <=> 3,5-Dehydroshikimate + NADPH + H+ (R12885, EC 1.1.1.25). Catalysed by shikimate dehydrogenase: HY78_11345.

The pathway described above: Biosynthesis of various plant secondary metabolites - Rhizorhabdus wittichii DC-6
KEGG pathway sphd00999
Class: Metabolism > Biosynthesis of other secondary metabolites
